One subsystem of RA9 (SystemsBioinformatics/pub-data), a genome-scale metabolic model of Pseudomonas putida KT2440: 11 reactions and 10 genes.

1. precorrin-6A reductase, EC 1.3.1.54
   precorrin-6B + NADP+ <=> precorrin-6A + NADPH + H+  (system)
   Genes: PP_4832

2. uroporphyrin-III (C2)-methyltransferase;uroporphyrinogen-III (C2)-methyltransferase;uroporphyrinogen-III C-methyltransferase;S-adenosyl-L-methionine:uroporphyrinogen-III C-methyltransferase
   S-adenosyl-L-methionine + uroporphyrinogen-III => S-adenosyl-L-homocysteine + precorrin-1 + H+  (system)
   Genes: PP_2090 or PP_3999

3. S-adenosyl-L-methionine:precorrin-1 C-methyltransferase;uroporphyrinogen-III (C7)-methyltransferase;uroporphyrin-III (C7)-methyltransferase
   precorrin-1 + S-adenosyl-L-methionine => S-adenosyl-L-homocysteine + precorrin-2  (system)
   Genes: PP_2090 or PP_3999

4. precorrin-2 (C20)-methyltransferase, EC 2.1.1.130
   precorrin-2 + S-adenosyl-L-methionine => S-adenosyl-L-homocysteine + precorrin-3A + H+  (system)
   Genes: PP_4827

5. precorrin-6B (C15) methyltransferase
   precorrin-6B + H+ + S-adenosyl-L-methionine => S-adenosyl-L-homocysteine + CO2 + precorrin-7  (system)
   Genes: PP_4830
   Evidence: PMID 23042036

6. precorrin-7 (C5) methyltransferase
   precorrin-7 + S-adenosyl-L-methionine => S-adenosyl-L-homocysteine + precorrin-8x + 2 H+  (system)
   Genes: PP_4830
   Evidence: PMID 23042036

7. precorrin-8x methylmutase, EC 5.4.99.61
   precorrin-8x + H+ <=> hydrogenobyrinate  (system)
   Genes: PP_4828

8. precorrin-3B (C17)-methyltransferase, EC 2.1.1.131
   precorrin-3B + S-adenosyl-L-methionine => S-adenosyl-L-homocysteine + precorrin-4 + 2 H+  (system)
   Genes: PP_4826

9. precorrin-4 (C11)-methyltransferase, EC 2.1.1.133
   precorrin-4 + S-adenosyl-L-methionine => S-adenosyl-L-homocysteine + precorrin-5 + H+  (system)
   Genes: PP_3410

10. precorrin-5 (C1)-methyltransferase, EC 2.1.1.152
   precorrin-5 + S-adenosyl-L-methionine + H2O => acetate + S-adenosyl-L-homocysteine + precorrin-6A + 2 H+  (system)
   Genes: PP_3763

11. cobaltochelatase, EC 6.6.1.2
   ATP + Co2+ + hydrogenobyrinate a,c-diamide + H2O => ADP + cob(II)yrinate a,c-diamide + 3 H+ + phosphate  (system)
   Genes: PP_3507

Subsystem: cob(II)yrinate a,c-diamide biosynthesis II (late cobalt incorporation)